Rhodosporidium toruloides-GEM_v1.3.0 (ranaabarghout/kinGEMs): Glyoxylate and dicarboxylate metabolism
Organism: Rhodotorula toruloides NP11
36 reactions and 30 genes.
The model file names no subsystems; reactions are grouped by the subsystem or pathway that their identifiers have in BiGG, VMH, KEGG or MetaCyc, so a group may be only a fragment of its pathway.

reaction | equation | compartment | EC | gene rule | PMID
acetyl-CoA C-acetyltransferase | 2 acetyl-CoA -> acetoacetyl-CoA + CoA | cytoplasm | 2.3.1.9 | RHTO_02048 | -
catalase | 2 hydrogen peroxide -> 2 H2O + oxygen | cytoplasm | 1.11.1.6 | RHTO_01370 | -
catalase | 2 hydrogen peroxide -> 2 H2O + oxygen | peroxisome | 1.11.1.6 | RHTO_01370 or RHTO_02929 | -
citrate to cis-aconitate(3-), cytoplasmic | citrate -> cis-aconitate + H2O | cytoplasm | 4.2.1.3 | RHTO_00539 or RHTO_08030 | -
cis-aconitate(3-) to isocitrate | cis-aconitate + H2O -> isocitrate | cytoplasm | 4.2.1.3 | RHTO_00539 or RHTO_08030 | -
isocitrate lyase | isocitrate -> glyoxylate + succinate | cytoplasm | 4.1.3.1, 4.1.3.30 | RHTO_03507 or RHTO_05768 | -
alanine glyoxylate aminotransferase | glyoxylate + L-alanine -> L-glycine + pyruvate | cytoplasm | 2.6.1.44 | RHTO_05191 | -
malate synthase | acetyl-CoA + glyoxylate + H2O -> (S)-malate + CoA + H+ | cytoplasm | 2.3.3.9 | RHTO_01459 | -
malate dehydrogenase, cytoplasmic | (S)-malate + NAD -> H+ + NADH + oxaloacetate | cytoplasm | 1.1.1.37 | RHTO_03745 | -
formate dehydrogenase | formate + NAD -> CO2 + NADH | cytoplasm | 1.2.1.2 | RHTO_06042 | -
glutamine synthetase | ammonium + ATP + L-glutamate -> ADP + H+ + L-glutamine + phosphate | cytoplasm | 6.3.1.2 | RHTO_00673 | -
glycine hydroxymethyltransferase | L-serine + THF -> 5,10-methylenetetrahydrofolate + H2O + L-glycine | cytoplasm | 2.1.2.1 | RHTO_04131 | -
glycine hydroxymethyltransferase | L-serine + THF -> 5,10-methylenetetrahydrofolate + H2O + L-glycine | mitochondrion | 2.1.2.1 | RHTO_04131 | -
glycine cleavage system | L-glycine + NAD + THF -> 5,10-methylenetetrahydrofolate + ammonium + CO2 + NADH | mitochondrion | 1.4.4.2, 1.8.1.4, 2.1.2.10 | RHTO_02808 and RHTO_01709 and RHTO_07893 and RHTO_06925 | -
glycine-cleavage complex (lipoamide) | H+ + L-glycine + lipoamide -> CO2 + S(8)-aminomethyldihydrolipoamide | mitochondrion | 1.4.4.2, 1.8.1.4, 2.1.2.10 | RHTO_02808 and RHTO_01709 and RHTO_07893 and RHTO_06925 | -
glycine-cleavage system (lipoamide) | S(8)-aminomethyldihydrolipoamide + THF -> 5,10-methylenetetrahydrofolate + ammonium + dihydrolipoamide | mitochondrion | 1.4.4.2, 1.8.1.4, 2.1.2.10 | RHTO_02808 and RHTO_01709 and RHTO_07893 and RHTO_06925 | -
glycine-cleavage complex (lipoamide) | dihydrolipoamide + NAD -> H+ + lipoamide + NADH | mitochondrion | 1.2.4.2, 1.4.4.2, 1.8.1.4, 2.1.2.10, 2.3.1.61 | (RHTO_02312 and RHTO_07893 and RHTO_04225) or (RHTO_02312 and RHTO_07893 and RHTO_07860) or (RHTO_02808 and RHTO_01709 and RHTO_07893 and RHTO_06925) or RHTO_07860 | -
oxoglutarate dehydrogenase (lipoamide) | 2-oxoglutarate + H+ + lipoamide -> CO2 + S(8)-succinyldihydrolipoamide | mitochondrion | 1.2.4.2, 1.8.1.4, 2.3.1.61 | RHTO_02312 and RHTO_07893 and RHTO_07860 | -
oxoglutarate dehydrogenase (dihydrolipoamide S-succinyltransferase) | CoA + S(8)-succinyldihydrolipoamide -> dihydrolipoamide + succinyl-CoA | mitochondrion | 1.2.4.2, 1.8.1.4, 2.3.1.61 | RHTO_02312 and RHTO_07893 and RHTO_07860 | -
glycine-cleavage complex (lipoylprotein) | H+ + L-glycine + lipoylprotein -> CO2 + S(8)-aminomethyldihydrolipoylprotein | mitochondrion | 1.4.4.2, 1.8.1.4, 2.1.2.10 | RHTO_02808 and RHTO_01709 and RHTO_07893 and RHTO_06925 | -
glycine-cleavage complex (lipoylprotein) | S(8)-aminomethyldihydrolipoylprotein + THF -> 5,10-methylenetetrahydrofolate + ammonium + dihydrolipoylprotein | mitochondrion | 1.4.4.2, 1.8.1.4, 2.1.2.10 | RHTO_02808 and RHTO_01709 and RHTO_07893 and RHTO_06925 | -
glycine-cleavage complex (lipoylprotein) | dihydrolipoylprotein + NAD -> H+ + lipoylprotein + NADH | mitochondrion | 1.4.4.2, 1.8.1.4, 2.1.2.10 | RHTO_02808 and RHTO_01709 and RHTO_07893 and RHTO_06925 | -
malate dehydrogenase | (S)-malate + NAD -> H+ + NADH + oxaloacetate | mitochondrion | 1.1.1.37 | RHTO_04363 | -
2-methylcitrate synthase | H2O + oxaloacetate + propionyl-CoA -> 2-methylcitrate + CoA + H+ | mitochondrion | 2.3.3.1 | RHTO_06409 | -
citrate synthase | acetyl-CoA + H2O + oxaloacetate -> citrate + CoA + H+ | mitochondrion | 2.3.3.1 | RHTO_06406 | -
citrate to cis-aconitate(3-) | citrate -> cis-aconitate + H2O | mitochondrion | 4.2.1.3 | RHTO_00539 or RHTO_08030 | -
cis-aconitate(3-) to isocitrate | cis-aconitate + H2O -> isocitrate | mitochondrion | 4.2.1.3 | RHTO_00539 or RHTO_08030 | -
malate synthase | acetyl-CoA + glyoxylate + H2O -> (S)-malate + CoA + H+ | peroxisome | 2.3.3.9 | RHTO_01459 | -
malate dehydrogenase, peroxisomal | (S)-malate + NAD -> H+ + NADH + oxaloacetate | peroxisome | 1.1.1.37 | RHTO_03745 | -
citrate synthase, peroxisomal | acetyl-CoA + H2O + oxaloacetate -> citrate + CoA + H+ | peroxisome | 2.3.3.16 | RHTO_07345 | -
methylisocitrate lyase | (2S,3R)-3-hydroxybutane-1,2,3-tricarboxylic acid -> pyruvate + succinate | mitochondrion | 4.1.3.30 | RHTO_03507 or RHTO_05768 | -
pyruvate dehydrogenase | CoA + NAD + pyruvate -> acetyl-CoA + CO2 + NADH | mitochondrion | 1.2.4.1, 1.8.1.4, 2.3.1.12 | RHTO_07250 and RHTO_01852 and RHTO_07893 and RHTO_01754 and RHTO_03543 | -
acetyl-CoA C-acetyltransferase | 2 acetyl-CoA -> acetoacetyl-CoA + CoA | mitochondrion | 2.3.1.9 | RHTO_02048 | -
tetrahydrofolate aminomethyltransferase | 5,10-methenyl-THF + H2O -> 5-formyltetrahydrofolic acid + H+ | mitochondrion | 1.4.4.2, 1.8.1.4, 2.1.2.10 | RHTO_02808 and RHTO_01709 and RHTO_07893 and RHTO_06925 | -
2-enoyl-CoA hydratase (3-hydroxybutanoyl-CoA) | H2O + but-2-enoyl-CoA -> (R)-3-hydroxybutanoyl-CoA | peroxisome | 1.1.1.n12, 4.2.1.119 | RHTO_06581 | -
Glycolate:NAD+ oxidoreductase | NAD + glycolate -> glyoxylate + H+ + NADH | cytoplasm | 1.1.1.26 | RHTO_05831 | -

Genes: RHTO_06409, RHTO_02048, RHTO_05191, RHTO_01370, RHTO_02929, RHTO_00539, RHTO_08030, RHTO_06406, RHTO_07345, RHTO_06042, RHTO_00673, RHTO_02808, RHTO_01709, RHTO_07893, RHTO_06925, RHTO_04131, RHTO_02312, RHTO_04225, RHTO_07860, RHTO_03507, RHTO_05768, RHTO_04363, RHTO_03745, RHTO_01459, RHTO_07250, RHTO_01852, RHTO_01754, RHTO_03543, RHTO_06581, RHTO_05831